Co-Culture Model (esig626/Metabolic_Networks): genome-scale metabolic model of an organism or community that the file does not name
File Co-culture.xml in the GitHub repository esig626/Metabolic_Networks.

The model has 3366 reactions, 2065 metabolites and 0 genes. Metabolites by compartment: cytoplasm 578, extracellular 314, cytoplasm_Myeloma 244, mitochondrion 231, Golgi 147, mitochondrion_Myeloma 142, endoplasmic_reticulum 96, lysosome 93, peroxisome 93, nucleus 60, endoplasmic_reticulum_Myeloma 30, peroxisome_Myeloma 24, nucleus_Myeloma 8, lysosome_Myeloma 2, inner_mitochondrial_membrane 2, inner_mitochondrial_membrane_Myeloma 1.
The model file names no subsystems; reactions are grouped by the subsystem or pathway that their identifiers have in BiGG, VMH, KEGG or MetaCyc, so a group may be only a fragment of its pathway.

Subsystems (reactions, genes):
- Transport: 1114, 0
- Reactions with no subsystem: 458, 0
- Exchange and demand reactions: 290, 0
- Transport, extracellular: 197, 0
- Transport, Mitochondrial: 138, 0
- Nucleotides: 67, 0
- Carnitine shuttle: 64, 0
- Transport, Peroxisomal: 61, 0
- Transport, Endoplasmic Reticular: 53, 0
- Sphingolipid metabolism: 48, 0
- Folate Metabolism: 47, 0
- Nucleotide Salvage Pathway: 43, 0
- Inositol phosphate metabolism: 41, 0
- Fatty acid oxidation: 40, 0
- Chondroitin / heparan sulfate biosynthesis: 36, 0
- Glycerophospholipid metabolism: 30, 0
- Transport, Nuclear: 27, 0
- Valine, leucine, and isoleucine metabolism: 26, 0
- Transport, Lysosomal: 23, 0
- Glycolysis / Gluconeogenesis: 22, 0
- Fatty acid elongation: 22, 0
- Tyrosine metabolism: 21, 0
- Keratan sulfate biosynthesis: 21, 0
- Arginine and proline metabolism: 20, 0
- Steroid Metabolism: 19, 0
- Transport, Golgi Apparatus: 18, 0
- Cofactor and Prosthetic Group Biosynthesis: 18, 0
- VITAMIN A METABOLISM: 18, 0
- Pyruvate metabolism: 16, 0
- Alternate Carbon Metabolism: 16, 0
- Citric Acid Cycle: 15, 0
- Chondroitin sulfate degradation: 14, 0
- Glycine, serine and threonine metabolism: 13, 0
- Urea cycle/amino group metabolism: 12, 0
- Purine and Pyrimidine Biosynthesis: 12, 0
- Biotin metabolism: 11, 0
- Pentose phosphate pathway: 11, 0
- Bile Acid Biosynthesis: 10, 0
- Purine metabolism: 10, 0
- Alanine and Aspartate Metabolism: 10, 0
- Keratan sulfate degradation: 9, 0
- Fatty Acid Metabolism: 8, 0
- ROS Detoxification: 8, 0
- Cholesterol metabolism: 8, 0
- Glutathione metabolism: 7, 0
- Glutamate metabolism: 7, 0
- Starch and sucrose metabolism: 7, 0
- Oxidative Phosphorylation: 7, 0
- Methylglyoxal Metabolism: 6, 0
- Pentose and glucuronate interconversions: 6, 0
- Tetrahydrobiopterin: 6, 0
- NAD Metabolism: 6, 0
- Aminosugar metabolism: 5, 0
- Cysteine Metabolism: 5, 0
- Pyrimidine metabolism: 5, 0
- Fructose and mannose metabolism: 5, 0
- Hyaluronan metabolism: 5, 0
- Glycine and Serine Metabolism: 5, 0
- Heparan sulfate degradation: 5, 0
- Thiamine metabolism: 5, 0
- beta-Alanine metabolism: 4, 0
- N-Glycan Degradation: 4, 0
- R Group Synthesis: 4, 0
- Ascorbate and aldarate metabolism: 4, 0
- Fatty acid oxidation, peroxisome: 4, 0
- Glyoxylate and dicarboxylate metabolism: 4, 0
- Tryptophan metabolism: 4, 0
- Vitamin D: 4, 0
- Galactose metabolism: 4, 0
- Cell Envelope Biosynthesis: 4, 0
- Propanoate metabolism: 3, 0
- Triacylglycerol Synthesis: 3, 0
- Pyrimidine catabolism: 3, 0
- Lysine metabolism: 3, 0
- N-Glycan biosynthesis: 3, 0
- Purine catabolism: 3, 0
- Membrane Lipid Metabolism: 3, 0
- Aminosugars metabolism: 2, 0
- Vitamin B2 metabolism: 2, 0
- Taurine and hypotaurine metabolism: 2, 0
- Fatty acid synthesis: 2, 0
- Fatty acid activation: 2, 0
- EICOSANOID METABOLISM: 2, 0
- Anaplerotic Reactions: 2, 0
- Methionine Metabolism: 2, 0
- Heme Biosynthesis: 2, 0
- Vitamin B6 metabolism: 2, 0
- Histidine metabolism: 2, 0
- Blood Group Biosynthesis: 2, 0
- Nucleotide interconversion: 2, 0
- Methionine and cysteine metabolism: 2, 0
- Drug metabolism: 2, 0
- Murein Recycling: 1, 0
- IMP Biosynthesis: 1, 0
- Tyrosine, Tryptophan, and Phenylalanine Metabolism: 1, 0
- Pyrimidine Biosynthesis: 1, 0
- Proline Metabolism: 1, 0
- Glyoxylate Metabolism: 1, 0
- Tyr, Phe, Trp Biosynthesis: 1, 0
- Purine synthesis: 1, 0
- D-Alanine metabolism: 1, 0
- O-Glycan biosynthesis: 1, 0
- Nucleotide sugar metabolism: 1, 0
- LIPOATE METABOLISM: 1, 0
- Vitamin C metabolism: 1, 0
- PHOSPHATIDYLINOSITOL PHOSPHATE METABOLISM: 1, 0
- Nucleotide Metabolism: 1, 0
- TETRAHYDROBIOPTERIN METABOLISM: 1, 0
- COA SYNTHESIS: 1, 0
- Phenylalanine metabolism: 1, 0

Biomass reaction biomass_reaction: 0.505626 L-Alanine [cytoplasm] + 0.35926 L-Arginine [cytoplasm] + 0.279425 L-Asparagine [cytoplasm] + 0.352607 L-Aspartate [cytoplasm] + 20.7045 ATP C10H12N5O13P3 [cytoplasm] + 0.020401 Chsterol c [cytoplasm] + 0.011658 Cardiolipin (homo sapiens) [cytoplasm] + 0.039036 CTP C9H12N3O14P3 [cytoplasm] + 0.046571 L-Cysteine [cytoplasm] + 0.013183 DATP C10H12N5O12P3 [nucleus] + 0.009442 DCTP C9H12N3O13P3 [nucleus] + 0.009898 DGTP C10H12N5O13P3 [nucleus] + 0.013091 DTTP C10H13N2O14P3 [nucleus] + 0.275194 D-Glucose 6-phosphate [cytoplasm] + 0.325996 L-Glutamine [cytoplasm] + 0.385872 L-Glutamate [cytoplasm] + 0.538891 Glycine [cytoplasm] + 0.036117 GTP C10H12N5O14P3 [cytoplasm] + 20.6508 H2O [cytoplasm] + 0.126406 L-Histidine [cytoplasm] + 0.286078 L-Isoleucine [cytoplasm] + 0.545544 L-Leucine [cytoplasm] + 0.592114 L-Lysine [cytoplasm] + 0.153018 L-Methionine [cytoplasm] + 0.023315 Phosphatidylinositol (homo sapiens) [cytoplasm] + 0.154463 Phosphatidylcholine (homo sapiens) [cytoplasm] + 0.055374 Phosphatidylethanolamine (homo sapiens) [cytoplasm] + 0.002914 Phosphatidylglycerol (homo sapiens) [cytoplasm] + 0.259466 L-Phenylalanine [cytoplasm] + 0.412484 L-Proline [cytoplasm] + 0.005829 Phosphatidylserine (homo sapiens) [cytoplasm] + 0.392525 L-Serine [cytoplasm] + 0.017486 Sphingomyelin (homo sapiens) [cytoplasm] + 0.31269 L-Threonine [cytoplasm] + 0.013306 L-Tryptophan [cytoplasm] + 0.159671 L-Tyrosine [cytoplasm] + 0.053446 UTP C9H11N2O15P3 [cytoplasm] + 0.352607 L-Valine [cytoplasm] <=> 20.6508 ADP C10H12N5O10P2 [cytoplasm] + 20.6508 H+ [cytoplasm] + 20.6508 Phosphate [cytoplasm]

Biomass reaction M_biomass: 0.505626 L-Alanine [cytoplasm_Myeloma] + 0.35926 L-Arginine [cytoplasm_Myeloma] + 0.279425 L-Asparagine [cytoplasm_Myeloma] + 0.352607 L-Aspartate [cytoplasm_Myeloma] + 20.7045 ATP C10H12N5O13P3 [cytoplasm_Myeloma] + 0.020401 Chsterol c [cytoplasm_Myeloma] + 0.011658 Cardiolipin (homo sapiens) [cytoplasm_Myeloma] + 0.039036 CTP C9H12N3O14P3 [cytoplasm_Myeloma] + 0.046571 L-Cysteine [cytoplasm_Myeloma] + 0.013183 DATP C10H12N5O12P3 [nucleus_Myeloma] + 0.009442 DCTP C9H12N3O13P3 [nucleus_Myeloma] + 0.009898 DGTP C10H12N5O13P3 [nucleus_Myeloma] + 0.013091 DTTP C10H13N2O14P3 [nucleus_Myeloma] + 0.275194 D-Glucose 6-phosphate [cytoplasm_Myeloma] + 0.325996 L-Glutamine [cytoplasm_Myeloma] + 0.385872 L-Glutamate [cytoplasm_Myeloma] + 0.538891 Glycine [cytoplasm_Myeloma] + 0.036117 GTP C10H12N5O14P3 [cytoplasm_Myeloma] + 20.6508 H2O [cytoplasm_Myeloma] + 0.126406 L-Histidine [cytoplasm_Myeloma] + 0.286078 L-Isoleucine [cytoplasm_Myeloma] + 0.545544 L-Leucine [cytoplasm_Myeloma] + 0.592114 L-Lysine [cytoplasm_Myeloma] + 0.153018 L-Methionine [cytoplasm_Myeloma] + 0.023315 Phosphatidylinositol (homo sapiens) [cytoplasm_Myeloma] + 0.154463 Phosphatidylcholine (homo sapiens) [cytoplasm_Myeloma] + 0.055374 Phosphatidylethanolamine (homo sapiens) [cytoplasm_Myeloma] + 0.002914 Phosphatidylglycerol (homo sapiens) [cytoplasm_Myeloma] + 0.259466 L-Phenylalanine [cytoplasm_Myeloma] + 0.412484 L-Proline [cytoplasm_Myeloma] + 0.005829 Phosphatidylserine (homo sapiens) [cytoplasm_Myeloma] + 0.392525 L-Serine [cytoplasm_Myeloma] + 0.017486 Sphingomyelin (homo sapiens) [cytoplasm_Myeloma] + 0.31269 L-Threonine [cytoplasm_Myeloma] + 0.013306 L-Tryptophan [cytoplasm_Myeloma] + 0.159671 L-Tyrosine [cytoplasm_Myeloma] + 0.053446 UTP C9H11N2O15P3 [cytoplasm_Myeloma] + 0.352607 L-Valine [cytoplasm_Myeloma] <=> 20.6508 ADP C10H12N5O10P2 [cytoplasm_Myeloma] + 20.6508 H+ [cytoplasm_Myeloma] + 20.6508 Phosphate [cytoplasm_Myeloma]